# Cardiolipin Biosynthesis CL(15:1(9Z)/15:1(9Z)/16:1(9Z)/22:0) (PW012267)

Organism: Saccharomyces cerevisiae S288C
Source: YMDB

## Reactions of these enzymes among the pathway's metabolites
1. PA(15:1(9Z)/15:1(9Z)) + Hydrogen Ion + Cytidine triphosphate => Pyrophosphate + CDP-DG(15:1(9Z)/15:1(9Z)); enzyme: Phosphatidate cytidylyltransferase (CDS1), Phosphatidate cytidylyltransferase, mitochondrial (TAM41)
2. CDP-DG(15:1(9Z)/15:1(9Z)) + Glycerol 3-phosphate => PGP(15:1(9Z)/15:1(9Z)) + Hydrogen Ion + Cytidine monophosphate; enzyme: CDP-diacylglycerol--glycerol-3-phosphate 3-phosphatidyltransferase (PGS1)
3. PGP(15:1(9Z)/15:1(9Z)) + Water => Phosphate + PG(15:1(9Z)/15:1(9Z)); enzyme: Phosphatidylglycerophosphatase GEP4, mitochondrial (GEP4)
4. PG(15:1(9Z)/15:1(9Z)) + CDP-DG(16:1(9Z)/22:0) => Cytidine monophosphate + Hydrogen Ion + CL(15:1(9Z)/15:1(9Z)/16:1(9Z)/22:0); enzyme: Cardiolipin synthase (CRD1)
5. CL(15:1(9Z)/15:1(9Z)/16:1(9Z)/22:0) => 1-MLCL(0:0/16:0/16:0/16:0); enzyme: Cld1p (N1P9W4)
6. 2-MLCL(16:0/16:0/16:0/0:0) => CL(15:1(9Z)/15:1(9Z)/16:1(9Z)/22:0); enzyme: Taz1p (N1NWI7)

## Proteins
Probable 1-acyl-sn-glycerol-3-phosphate acyltransferase (SLC1, YDL052C, P33333); Glycerol-3-phosphate O-acyltransferase 1 (GPT1, YBL011W, P32784); Glycerol-3-phosphate O-acyltransferase 2 (GPT2, YKR067W, P36148); Lysophospholipid acyltransferase (ALE1, YOR175C, Q08548); CDP-diacylglycerol--glycerol-3-phosphate 3-phosphatidyltransferase (PGS1, YCL004W, P25578); Phosphatidate cytidylyltransferase (CDS1, YBR029C, P38221); Cardiolipin synthase (CRD1, YDL142C, Q07560); Lipase 5 (TGL5, YOR081C, Q12043); Lipase 4 (TGL4, YKR089C, P36165); Phosphatidylglycerophosphatase GEP4, mitochondrial (GEP4, YHR100C, P38812); Taz1p (N1NWI7); Cld1p (N1P9W4); Mitochondrial distribution and morphology protein 35 (MDM35, YKL053C-A, O60200); Mitochondrial distribution and morphology protein 10 (MDM10, YAL010C, P18409); Maintenance of mitochondrial morphology protein 1 (MMM1, YLL006W, P41800); Mitochondrial distribution and morphology protein 34 (MDM34, YGL219C, P53083); Phosphatidate cytidylyltransferase, mitochondrial (TAM41, YGR046W, P53230); Protein UPS1, mitochondrial (UPS1, YLR193C, Q05776); Lysophosphatidic acid:oleoyl-CoA acyltransferase 1 (LOA1, YPR139C, Q06508); Mitochondrial distribution and morphology protein 12 (MDM12, YOL009C, Q92328)

## Metabolites
Coenzyme A; Glycerol 3-phosphate; Pyrophosphate; LPA(16:0/0:0); Cytidine triphosphate; Palmityl-CoA; Dihydroxyacetone phosphate; Cytidine monophosphate; NADPH; NADP; hexadec-2-enoyl-CoA; palmitoyl-CoA; hydron; water; phosphate; PA(16:0/16:1(9Z)); CL(15:1(9Z)/15:1(9Z)/16:1(9Z)/22:0); 1-MLCL(0:0/16:0/16:0/16:0); 2-MLCL(16:0/16:0/16:0/0:0); CDP-DG(15:1(9Z)/15:1(9Z)); CDP-DG(16:1(9Z)/22:0); PA(15:1(9Z)/15:1(9Z)); PGP(15:1(9Z)/15:1(9Z)); PG(15:1(9Z)/15:1(9Z)); Glycerone phosphate